Lipids in an organism or community that the file does not name
Subsystem of SRR9220164.asm1 (Gibbons-Lab/2021_microbiome_course_data), a genome-scale metabolic model of an organism or community that the file does not name. It holds 7 reactions and 12 genes.
The model file names no subsystems; reactions are grouped by the subsystem or pathway that their identifiers have in BiGG, VMH, KEGG or MetaCyc, so a group may be only a fragment of its pathway.

- Acetyl-CoA + Decanoyl CoA <-> 3-Oxododecanoyl-CoA + CoA in the cytosol. Acetyl CoA C acyltransferase  decanoyl CoA (EC 2.3.1.16), encoded by k141_88_90. Rhea 31183, 31184; KEGG R04742; MetaNetX MNXR95200.
- Acetyl-CoA + Dodecanoyl CoA n C120CoA <-> 3-Oxotetradecanoyl-CoA + CoA in the cytosol. Acetyl CoA C acyltransferase  dodecanoyl CoA, encoded by k141_88_90. MetaNetX MNXR95202.
- Decanoyl CoA + NAD+ <-> Trans-Dec-2-enoyl-CoA + H+ + NADH in the cytosol. Acyl CoA dehydrogenase  decanoyl CoA (EC 1.3.99.3), encoded by k141_298_72. MetaNetX MNXR95312.
- Dodecanoyl CoA n C120CoA + NAD+ <-> H+ + NADH + Trans Dodec 2 enoyl CoA in the cytosol. Acyl CoA dehydrogenase  dodecanoyl CoA, encoded by k141_298_72. MetaNetX MNXR95314.
- (S)-3-Hydroxydodecanoyl-CoA <-> H2O + Trans Dodec 2 enoyl CoA in the cytosol. 3 hydroxyacyl CoA dehydratase  3 hydroxydodecanoyl CoA (EC 4.2.1.17, 4.2.1.74), encoded by k141_108_5 or k141_20_6. Rhea 31075, 31076; KEGG R04170; MetaNetX MNXR97890.
- NAD+ + Palmitoyl-CoA (n-C16:0CoA) <-> H+ + Trans-Hexadec-2-enoyl-CoA + NADH in the cytosol. Acyl-CoA dehydrogenase (hexadecanoyl-CoA), encoded by k141_227_80 or k141_298_72. Rhea 46072, 46073; MetaNetX MNXR95316.
- Acetyl-CoA + 17 H+ + 6 Malonyl CoA + 12 NADPH -> 6 CO2 + 7 CoA + 5 H2O + 12 NADP+ + Tetradecanoate (n-C14:0) in the cytosol. B-ketoacyl synthetase (n-C14:0) (EC 2.3.1.41), encoded by (k141_237_49 and k141_237_51 and k141_237_52 and k141_237_53 and k141_286_35) or (k141_237_49 and k141_237_51 and k141_237_52 and k141_237_53 and k141_249_78 and k141_26_46). MetaNetX MNXR100917.